A KEGG organism pathway
Organism: Colossoma macropomum (tambaqui) (Eukaryotes > Animals > Fishes > Characiformes) (part 12 of 14)
Derived from the reference map by orthology, which does not show that the pathway is active here.

Further reactions:
D-Ornithine <=> 5-Amino-2-oxopentanoic acid. D-Ornithine + H2O + Oxygen <=> 5-Amino-2-oxopentanoic acid + Ammonia + Hydrogen peroxide (R02457, EC 1.4.3.3). Catalysed by D-amino-acid oxidase: 118826894.
Lactosylceramide <=> Glucosylceramide. Lactosylceramide + H2O <=> Glucosylceramide + D-Galactose (R03355, EC 3.2.1.23). Catalysed by beta-galactosidase: glb1.
Lactosylceramide <=> GA2. UDP-N-acetyl-D-galactosamine + Lactosylceramide <=> UDP + GA2 (R05938, EC 2.4.1.92). Catalysed by (N-Acetylneuraminyl)-galactosylglucosylceramide N-acetylgalactosaminyltransferase: b4galnt1b, b4galnt1a.
GA2 <=> Asialo-GM1. UDP-D-galactose + GA2 <=> UDP + Asialo-GM1 (R05956, EC 2.4.1.62). Catalysed by ganglioside galactosyltransferase: b3galt4.
Asialo-GM1 <=> GM1b. CMP-N-acetylneuraminate + Asialo-GM1 <=> CMP + GM1b (R05957, EC 2.4.3.2). Catalysed by beta-galactoside alpha-2,3-sialyltransferase (sialyltransferase 4A): 118812040; beta-galactoside alpha-2,3-sialyltransferase (sialyltransferase 4B): st3gal2.
GM1b <=> GD1c. CMP-N-acetylneuraminate + GM1b <=> CMP + GD1c (R05958). Catalysed by alpha-N-acetyl-neuraminate alpha-2,8-sialyltransferase (sialyltransferase 8E): st8sia5.
Lactosylceramide <=> Lactosylceramide sulfate. 3'-Phosphoadenylyl sulfate + Lactosylceramide <=> Adenosine 3',5'-bisphosphate + Lactosylceramide sulfate (R12960, EC 2.8.2.11). Catalysed by galactosylceramide sulfotransferase: 118805018, gal3st1b, gal3st1a.
Lactosylceramide sulfate <=> Gangliotriaosylceramide-II3 sulfate. UDP-N-acetyl-D-galactosamine + Lactosylceramide sulfate <=> UDP + Gangliotriaosylceramide-II3 sulfate (R12962, EC 2.4.1.92). Catalysed by (N-Acetylneuraminyl)-galactosylglucosylceramide N-acetylgalactosaminyltransferase: b4galnt1b, b4galnt1a.
Lactosylceramide sulfate <=> Gangliotriaosylceramide-II3 sulfate. Gangliotriaosylceramide-II3 sulfate + H2O <=> Lactosylceramide sulfate + N-Acetyl-D-galactosamine (R12963, EC 3.2.1.52). Catalysed by hexosaminidase: hexa, hexb.
Lactosylceramide <=> Lactosylceramide sulfate. Lactosylceramide sulfate + H2O <=> Lactosylceramide + Sulfate (R12961, EC 3.1.6.8). Catalysed by arylsulfatase A: arsa.
Glutathione <=> Cys-Gly. Glutathione + H2O <=> Cys-Gly + L-Glutamate (R00494, EC 3.4.19.13). Catalysed by gamma-glutamyltranspeptidase / glutathione hydrolase: 118818798, 118822971, si:ch73-337l15.2 (118827338); gamma-glutamyltranspeptidase / glutathione hydrolase / leukotriene-C4 hydrolase: 118813037, 118813039, 118813040, 118813044, 118813066, 118813067, 118814016, ggt1b (118824475), ggt5b (118824519).
Cys-Gly <=> Glycine + L-Cysteine. Cys-Gly + H2O <=> L-Cysteine + Glycine (R00899, EC 3.4.11.1, 3.4.11.2). Catalysed by leucyl aminopeptidase: zgc:152830 (118813224); aminopeptidase N: anpepb.1 (118806579), 118806580, 118818919, anpepa (118819133), 118819401; cytosol aminopeptidase: lap3 (118816587).
Glutathione <=> (5-L-Glutamyl)-L-amino acid. Glutathione + L-Amino acid <=> Cys-Gly + (5-L-Glutamyl)-L-amino acid (R01262, EC 2.3.2.2). Catalysed by gamma-glutamyltranspeptidase / glutathione hydrolase: 118818798, 118822971, si:ch73-337l15.2; gamma-glutamyltranspeptidase / glutathione hydrolase / leukotriene-C4 hydrolase: 118813037, 118813039, 118813040, 118813044, 118813066, 118813067, 118814016, ggt1b, ggt5b.
(5-L-Glutamyl)-L-amino acid <=> 5-Oxoproline. (5-L-Glutamyl)-L-amino acid <=> 5-Oxoproline + L-Amino acid (R03749, EC 4.3.2.9). Catalysed by gamma-glutamylcyclotransferase: ggctb, ggcta.
Glutathione <=> R-S-Glutathione. RX + Glutathione <=> Halide + R-S-Glutathione (R03522, EC 2.5.1.18). Catalysed by glutathione S-transferase: mgst2 (118806997), 118810144, 118810145, 118810146, gsto1 (118810515), mgst3b (118810943), 118812505, 118812506, gstr (118812810), gstt1a (118813379), 118813774, mgst3a (118815425), gstt1b (118819920), 118827353, 118827354, 118827355; glutathione S-transferase kappa 1: gstk1 (118820409); glutathione S-transferase P: 118812161; glutathione transferase: lancl1 (118803550).
R-S-Glutathione <=> R-S-Cysteinylglycine. R-S-Glutathione + H2O <=> R-S-Cysteinylglycine + L-Glutamate (R03916, EC 2.3.2.2). Catalysed by gamma-glutamyltranspeptidase / glutathione hydrolase: 118818798, 118822971, si:ch73-337l15.2; gamma-glutamyltranspeptidase / glutathione hydrolase / leukotriene-C4 hydrolase: 118813037, 118813039, 118813040, 118813044, 118813066, 118813067, 118814016, ggt1b, ggt5b.
R-S-Cysteinylglycine <=> S-Substituted L-cysteine. R-S-Cysteinylglycine + H2O <=> S-Substituted L-cysteine + Glycine (R04951, EC 3.4.11.1, 3.4.11.2). Catalysed by leucyl aminopeptidase: zgc:152830; aminopeptidase N: anpepb.1, 118806580, 118818919, anpepa, 118819401; cytosol aminopeptidase: lap3.
Glutathione disulfide <=> Glutathione. 2 Glutathione + NADP+ <=> Glutathione disulfide + NADPH + H+ (R00115, EC 1.8.1.7). Catalysed by glutathione reductase (NADPH): gsr (118807093).
Glutathione <=> 5-Oxoproline + Cys-Gly. Glutathione <=> Cys-Gly + 5-Oxoproline (R11861, EC 4.3.2.7). Catalysed by glutathione-specific gamma-glutamylcyclotransferase: chac2 (118809388), chac1 (118815682).
Glutathione disulfide <=> Glutathione. Hydrogen peroxide + 2 Glutathione <=> Glutathione disulfide + 2 H2O (R00274, EC 1.11.1.9). Catalysed by glutathione peroxidase: gpx1a (118800072), gpx9 (118802904), gpx1b (118808359), gpx3 (118812153), gpx8 (118813009), gpx7 (118822244), gpx2 (118823231).
Glutathione disulfide <=> Glutathione. Insulin + 2 Glutathione <=> Reduced insulin + Glutathione disulfide (R02824, EC 1.8.4.2). Catalysed by protein-disulfide reductase (glutathione): txndc12 (118826245).
Glutathione disulfide <=> Glutathione. Lipid hydroperoxide + 2 Glutathione <=> Lipid + Glutathione disulfide + 2 H2O (R03167, EC 1.11.1.12). Catalysed by phospholipid-hydroperoxide glutathione peroxidase: gpx4b (118797289), gpx4a (118818681).
Glutathione disulfide <=> Glutathione. Protein dithiol + Glutathione disulfide <=> Protein disulfide + 2 Glutathione (R03915, EC 1.8.4.2). Catalysed by protein-disulfide reductase (glutathione): txndc12.
Glutathione disulfide <=> Glutathione. 2 Glutathione + ROOH <=> Glutathione disulfide + H2O + ROH (R12578, EC 1.11.1.27). Catalysed by peroxiredoxin 6: prdx6, 118826540.
Lc4Cer <=> 3'-isoLM1. CMP-N-acetylneuraminate + Lc4Cer <=> CMP + 3'-isoLM1 (R06153, EC 2.4.3.6). Catalysed by N-acetyllactosaminide alpha-2,3-sialyltransferase (sialyltransferase 6): st3gal3b (118796678), st3gal3a (118808639); beta-galactoside alpha-2,3-sialyltransferase (sialyltransferase 4C): st3gal4 (118802680).
Paragloboside <=> nLc5Cer. UDP-N-acetyl-D-glucosamine + Paragloboside <=> UDP + nLc5Cer (R05975, EC 2.4.1.149). Catalysed by N-acetyllactosaminide beta-1,3-N-acetylglucosaminyltransferase: b3gnt2a (118797873), 118806839, 118820064, b3gnt2b (118823345); beta-1,3-N-acetylglucosaminyltransferase 3: 118812996, 118812997, 118812998, 118813000, 118813001, 118814006, 118814119, 118814120, 118817469.
nLc5Cer <=> nLc6Cer. UDP-D-galactose + nLc5Cer <=> UDP + nLc6Cer (R06033, EC 2.4.1.-). Catalysed by beta-1,4-galactosyltransferase 1: b4galt1, b4galt1l; beta-1,4-galactosyltransferase 3: si:dkey-199f5.8, b4galt3; beta-1,4-galactosyltransferase 4: b4galt4.
IV2Fuc-nLc4Cer <=> III3,IV2Fuc-nLc4Cer. GDP-L-fucose + IV2Fuc-nLc4Cer <=> GDP + III3,IV2Fuc-nLc4Cer (R06095, EC 2.4.1.152, 2.4.1.-). Catalysed by 4-galactosyl-N-acetylglucosaminide 3-alpha-L-fucosyltransferase: 118806077, zgc:165582 (118806109), 118813491, 118816337, fut9a (118824091); galactoside alpha-1,3-fucosyltransferase 4: 118797031.
Paragloboside <=> III3Fuc-nLc4Cer. GDP-L-fucose + Paragloboside <=> GDP + III3Fuc-nLc4Cer (R06025, EC 2.4.1.152, 2.4.1.-). Catalysed by 4-galactosyl-N-acetylglucosaminide 3-alpha-L-fucosyltransferase: 118806077, zgc:165582, 118813491, 118816337, fut9a; galactoside alpha-1,3-fucosyltransferase 4: 118797031.
L-Fucose <=> L-Fucono-1,5-lactone. L-Fucose + NAD+ <=> L-Fucono-1,5-lactone + NADH + H+ (R08926, EC 1.1.1.122). Catalysed by D-threo-aldose 1-dehydrogenase: hsd17b14.
Dolichyl diphosphate <=> Dolichyl phosphate. Dolichyl diphosphate + H2O <=> Dolichyl phosphate + Orthophosphate (R01004, EC 3.6.1.43). Catalysed by dolichyldiphosphatase: dolpp1 (118820677).
Peptide <=> L-Proline. Peptide + H2O <=> L-Proline + Peptide (R00135, EC 3.4.11.5). Catalysed by cytosol aminopeptidase: lap3.
Pyridoxal <=> Pyridoxal phosphate. Pyridoxal phosphate + H2O <=> Pyridoxal + Orthophosphate (R00173, EC 3.1.3.74). Catalysed by pyridoxal phosphatase: 118824690; pyridoxal phosphate phosphatase PHOSPHO2: phospho2.
P1,P3-Bis(5'-adenosyl) triphosphate <=> ADP. P1,P3-Bis(5'-adenosyl) triphosphate + H2O <=> ADP + AMP (R00187, EC 3.6.1.29). Catalysed by bis(5'-adenosyl)-triphosphatase: fhit (118799925); ectonucleotide pyrophosphatase/phosphodiesterase family member 4: enpp4 (118823897).
4-Hydroxy-2-oxoglutarate <=> Glyoxylate. 4-Hydroxy-2-oxoglutarate <=> Pyruvate + Glyoxylate (R00470, EC 4.1.3.16). Catalysed by 4-hydroxy-2-oxoglutarate aldolase: hoga1.
L-Asparagine <=> L-Aspartate. L-Asparagine + H2O <=> L-Aspartate + Ammonia (R00485, EC 3.5.1.1). Catalysed by L-asparaginase / beta-aspartyl-peptidase: asrgl1 (118810485), si:dkey-103j14.5 (118810577).
L-Asparagine <=> L-Aspartate. ATP + L-Aspartate + L-Glutamine + H2O <=> AMP + Diphosphate + L-Asparagine + L-Glutamate (R00578, EC 6.3.5.4). Catalysed by asparagine synthase (glutamine-hydrolysing): 118805181, 118805257, 118805286.
ITP <=> IDP. ITP + H2O <=> IDP + Orthophosphate (R00719, EC 3.6.1.5). Catalysed by apyrase: entpd8, entpd1, entpd3.
IDP <=> IMP. IDP + H2O <=> IMP + Orthophosphate (R00961, EC 3.6.1.5, 3.6.1.6, 3.6.1.64). Catalysed by apyrase: entpd8, entpd1, entpd3; ectonucleoside triphosphate diphosphohydrolase 5/6: entpd5a, entpd6; soluble calcium-activated nucleotidase 1: cant1b, cant1a; ectonucleoside triphosphate diphosphohydrolase 4: entpd4; U8 snoRNA-decapping enzyme: zgc:103759 (118822016).
ITP <=> IMP. ITP + H2O <=> IMP + Diphosphate (R00720, EC 3.6.1.66). Catalysed by XTP/dITP diphosphohydrolase: itpa.
ITP <=> IDP. ATP + IDP <=> ADP + ITP (R00722, EC 2.7.4.6). Catalysed by nucleoside-diphosphate kinase: 118805198, nme7, nme2a, nme6, nme3, nme4; adenylate/nucleoside-diphosphate kinase: ak9.
Ethanol <=> Acetaldehyde. Ethanol + NADP+ <=> Acetaldehyde + NADPH + H+ (R00746, EC 1.1.1.2). Catalysed by alcohol dehydrogenase (NADP+): akr1a1b, akr1a1a.
Ethanol <=> Acetaldehyde. Ethanol + NAD+ <=> Acetaldehyde + NADH + H+ (R00754, EC 1.1.1.1). Catalysed by S-(hydroxymethyl)glutathione dehydrogenase / alcohol dehydrogenase: adh5, 118807289, 118807291, 118810276.
D-Sorbitol <=> D-Fructose. D-Sorbitol + NAD+ <=> D-Fructose + NADH + H+ (R00875, EC 1.1.1.14). Catalysed by L-iditol 2-dehydrogenase: 118817593, 118817594.
P1,P4-Bis(5'-uridyl) tetraphosphate <=> UTP. P1,P4-Bis(5'-uridyl) tetraphosphate + H2O <=> UTP + UMP (R00969, EC 3.6.1.17). Catalysed by bis(5'-nucleosidyl)-tetraphosphatase: nudt2.
Dolichyl phosphate D-mannose <=> GDP-mannose + Dolichyl phosphate. GDP-mannose + Dolichyl phosphate <=> GDP + Dolichyl phosphate D-mannose (R01009, EC 2.4.1.83). Catalysed by dolichol-phosphate mannosyltransferase: dpm1 (118822801); dolichol phosphate-mannose biosynthesis regulatory protein: dpm2; dolichol-phosphate mannosyltransferase subunit 3: 118805962.
D-Ribose <=> D-Ribose 5-phosphate. ATP + D-Ribose <=> ADP + D-Ribose 5-phosphate (R01051, EC 2.7.1.15). Catalysed by ribokinase: rbks (118823804).
ADP-ribose <=> D-Ribose 5-phosphate. ADP-ribose + H2O <=> AMP + D-Ribose 5-phosphate (R01054, EC 3.6.1.13, 3.6.1.53). Catalysed by manganese-dependent ADP-ribose/CDP-alcohol diphosphatase: adprm (118809533); ADP-ribose diphosphatase / 8-oxo-dGDP phosphatase / ADP-D-ribose pyrophosphorylase: nudt5 (118812582); ADP-ribose diphosphatase: nudt9 (118821624).
Histamine <=> L-Histidine. L-Histidine <=> Histamine + CO2 (R01167, EC 4.1.1.22). Catalysed by histidine decarboxylase: hdc (118803980).
P1,P4-Bis(5'-guanosyl) tetraphosphate <=> GTP. P1,P4-Bis(5'-guanosyl) tetraphosphate + H2O <=> GTP + GMP (R01232, EC 3.6.1.17). Catalysed by bis(5'-nucleosidyl)-tetraphosphatase: nudt2.
2-Oxosuccinamate <=> Oxaloacetate. 2-Oxosuccinamate + H2O <=> Oxaloacetate + Ammonia (R00348, EC 3.5.1.3). Catalysed by omega-amidase: nit2.
Acyl-[acyl-carrier protein] <=> trans-2,3-Dehydroacyl-[acyl-carrier protein]. Acyl-[acyl-carrier protein] + NADP+ <=> trans-2,3-Dehydroacyl-[acyl-carrier protein] + NADPH + H+ (R01404, EC 1.3.1.-). Catalysed by fatty acid synthase, animal type: fasn; mitochondrial enoyl-[acyl-carrier protein] reductase / trans-2-enoyl-CoA reductase: 118816221, mecr.
D-Xylose <=> D-Xylonolactone. D-Xylose + NADP+ <=> D-Xylonolactone + NADPH + H+ (R01430, EC 1.1.1.179). Catalysed by dihydrodiol dehydrogenase / D-xylose 1-dehydrogenase (NADP): 118802349, dhdh.2 (118818299), dhdh.1 (118818428).
D-Xylose <=> Xylitol. Xylitol + NADP+ <=> D-Xylose + NADPH + H+ (R01431, EC 1.1.1.21). Catalysed by aldehyde reductase: 118812638, 118812639.
D-Xylose <=> D-Xylulose (R01432, EC 5.3.1.5). Catalysed by xylose isomerase: 118798754.
Cob(I)alamin <=> Cobamide coenzyme. ATP + Cob(I)alamin <=> Triphosphate + Cobamide coenzyme (R01492, EC 2.5.1.17). Catalysed by cob(I)alamin adenosyltransferase: mmab.
Deoxycytidine <=> dCMP. dCMP + H2O <=> Deoxycytidine + Orthophosphate (R01664, EC 3.1.3.5, 3.1.3.89). Catalysed by 5'-nucleotidase: nt5c2b, nt5c1aa, 118809773, 118810470, 118811574, nt5c1bb, nt5c1ab, nt5c2l1; 5'-deoxynucleotidase: hddc2; 5'-nucleotidase: nt5e.
Deoxycytidine <=> dCMP. ATP + Deoxycytidine <=> ADP + dCMP (R01666, EC 2.7.1.74). Catalysed by deoxycitidine/deoxyadenosine/deoxyguanosine kinase: zgc:110540, dck.
Butanoic acid <=> Butanoyl-CoA. ATP + Butanoic acid + CoA <=> AMP + Diphosphate + Butanoyl-CoA (R01176, EC 6.2.1.2). Catalysed by medium-chain acyl-CoA synthetase: acsm3 (118796967).
Pyridoxal <=> 4-Pyridoxate. Pyridoxal + Oxygen + H2O <=> 4-Pyridoxate + Hydrogen peroxide (R01709, EC 1.2.3.1). Catalysed by aldehyde oxidase: 118801674, 118803793, aox5.
Pyridoxal <=> Pyridoxamine. Pyridoxamine + H2O + Oxygen <=> Pyridoxal + Ammonia + Hydrogen peroxide (R01710, EC 1.4.3.5). Catalysed by pyridoxamine 5'-phosphate oxidase: pnpo.
Pyridoxal <=> Pyridoxine. Pyridoxine + Oxygen <=> Pyridoxal + Hydrogen peroxide (R01711, EC 1.4.3.5). Catalysed by pyridoxamine 5'-phosphate oxidase: pnpo.
(R)-S-Lactoylglutathione <=> (R)-Lactate. (R)-S-Lactoylglutathione + H2O <=> Glutathione + (R)-Lactate (R01736, EC 3.1.2.6). Catalysed by hydroxyacylglutathione hydrolase: 118821168.
D-Sorbitol <=> alpha-D-Glucose. D-Sorbitol + NADP+ <=> alpha-D-Glucose + NADPH + H+ (R01787, EC 1.1.1.21). Catalysed by aldehyde reductase: 118812638, 118812639.
Sedoheptulose <=> Sedoheptulose 7-phosphate. ATP + Sedoheptulose <=> ADP + Sedoheptulose 7-phosphate (R01844, EC 2.7.1.14). Catalysed by sedoheptulokinase: shpk (118814783).
D-Glucosamine <=> D-Glucosamine 6-phosphate. ATP + D-Glucosamine <=> ADP + D-Glucosamine 6-phosphate (R01961, EC 2.7.1.1). Catalysed by hexokinase: hk1, hkdc1, hk2.
Histamine <=> Imidazole-4-acetaldehyde. Histamine + Oxygen + H2O <=> Imidazole-4-acetaldehyde + Ammonia + Hydrogen peroxide (R02150, EC 1.4.3.22). Catalysed by diamine oxidase: aoc1.
Imidazole-4-acetaldehyde <=> Imidazole-4-acetate. Imidazole-4-acetaldehyde + NAD+ + H2O <=> Imidazole-4-acetate + NADH + H+ (R04065, EC 1.2.1.3). Catalysed by aldehyde dehydrogenase (NAD+): aldh3a1, aldh3a2a, aldh3a2b, aldh16a1, 118826850; aldehyde dehydrogenase family 9 member A1: aldh9a1a.1, aldh9a1b; aldehyde dehydrogenase family 7 member A1: aldh7a1.
Histamine <=> N-Methylhistamine. S-Adenosyl-L-methionine + Histamine <=> S-Adenosyl-L-homocysteine + N-Methylhistamine (R02155, EC 2.1.1.8). Catalysed by histamine N-methyltransferase: 118812068.
N-Methylhistamine <=> Methylimidazole acetaldehyde. N-Methylhistamine + H2O + Oxygen <=> Methylimidazole acetaldehyde + Ammonia + Hydrogen peroxide (R04674, EC 1.4.3.22, 1.4.3.4). Catalysed by monoamine oxidase: maoa, si:ch211-127i16.2; diamine oxidase: aoc1.
Methylimidazole acetaldehyde <=> Methylimidazoleacetic acid. Methylimidazole acetaldehyde + NAD+ + H2O <=> Methylimidazoleacetic acid + NADH + H+ (R04996, EC 1.2.1.5). Catalysed by aldehyde dehydrogenase (NAD(P)+): aldh3b1, aldh3b4.
5alpha-Pregnane-3,20-dione <=> Progesterone. 5alpha-Pregnane-3,20-dione + NADP+ <=> Progesterone + NADPH + H+ (R02208, EC 1.3.1.22). Catalysed by 3-oxo-5-alpha-steroid 4-dehydrogenase 1: srd5a1; 3-oxo-5-alpha-steroid 4-dehydrogenase 2: srd5a2a; 3-oxo-5-alpha-steroid 4-dehydrogenase 3 / polyprenol reductase: srd5a3.
Prostaglandin H2 <=> Prostaglandin G2. Prostaglandin H2 + Acceptor + H2O <=> Prostaglandin G2 + Reduced acceptor (R00073, EC 1.14.99.1). Catalysed by prostaglandin-endoperoxide synthase 1: ptgs1 (118827335); prostaglandin-endoperoxide synthase 2: ptgs2a (118804707), ptgs2b (118815279).
Prostaglandin G2 <=> Arachidonate. Arachidonate + 2 Oxygen <=> Prostaglandin G2 (R01590, EC 1.14.99.1). Catalysed by prostaglandin-endoperoxide synthase 1: ptgs1; prostaglandin-endoperoxide synthase 2: ptgs2a, ptgs2b.
Arachidonate <=> Phosphatidylcholine. Phosphatidylcholine + H2O <=> 1-Acyl-sn-glycero-3-phosphocholine + Arachidonate (R01317, EC 3.1.1.4). Catalysed by secretory phospholipase A2: proca1, 118804037, zgc:92162, pla2g12b, pla2g12a, 118813086, 118813088, 118825154; phospholipase B1, membrane-associated: si:dkey-177p2.18, 118815844, plb1, 118824111; cytosolic phospholipase A2: 118802833, pla2g4aa, 118804945, 118804946, 118804947, 118804949, 118804951, 118804952, 118805116, 118805117, 118806033, 118806034, 118806035, 118806040, 118806041, 118806042, 118806044, pla2g4ab, pla2g4f.1; calcium-independent phospholipase A2: pla2g6; HRAS-like suppressor 3: 118806832, 118810282, 118814401.
Arachidonate <=> 14,15-EET. Arachidonate + Oxygen + NADPH + H+ <=> 14,15-EET + NADP+ + H2O (R07048, EC 1.14.14.1). Catalysed by cytochrome P450 family 2 subfamily J: 118815408.
14,15-EET <=> 14,15-DHET. 14,15-EET + H2O <=> 14,15-DHET (R07108, EC 3.3.2.10). Catalysed by soluble epoxide hydrolase / lipid-phosphate phosphatase: ephx2.
Arachidonate <=> 11,12-EET. Arachidonate + Oxygen + NADPH + H+ <=> 11,12-EET + NADP+ + H2O (R07050, EC 1.14.14.1). Catalysed by cytochrome P450 family 2 subfamily J: 118815408.
11,12-EET <=> 11,12-DHET. 11,12-EET + H2O <=> 11,12-DHET (R07109, EC 3.3.2.10). Catalysed by soluble epoxide hydrolase / lipid-phosphate phosphatase: ephx2.
Arachidonate <=> 8,9-EET. Arachidonate + Oxygen + NADPH + H+ <=> 8,9-EET + NADP+ + H2O (R07051, EC 1.14.14.1). Catalysed by cytochrome P450 family 2 subfamily J: 118815408.
8,9-EET <=> 8,9-DHET. 8,9-EET + H2O <=> 8,9-DHET (R07110, EC 3.3.2.10). Catalysed by soluble epoxide hydrolase / lipid-phosphate phosphatase: ephx2.
Arachidonate <=> 5,6-EET. Arachidonate + Oxygen + NADPH + H+ <=> 5,6-EET + NADP+ + H2O (R07052, EC 1.14.14.1). Catalysed by cytochrome P450 family 2 subfamily J: 118815408.
5,6-EET <=> 5,6-DHET. 5,6-EET + H2O <=> 5,6-DHET (R07111, EC 3.3.2.10). Catalysed by soluble epoxide hydrolase / lipid-phosphate phosphatase: ephx2.
Prostaglandin H2 <=> Prostaglandin I2 (R02267, EC 5.3.99.4). Catalysed by prostacyclin synthase: 118808370, ptgis (118808452).
Prostaglandin D2 <=> Prostaglandin H2. Prostaglandin H2 <=> Prostaglandin D2 (R02266, EC 5.3.99.2). Catalysed by prostaglandin-H2 D-isomerase: ptgdsb.1 (118799132), 118814941, zgc:153704 (118814948).
Thromboxane A2 <=> Prostaglandin H2. Prostaglandin H2 <=> Thromboxane A2 (R02268, EC 5.3.99.5). Catalysed by thromboxane-A synthase: tbxas1 (118817777).
Nicotinamide-beta-riboside <=> Nicotinamide. Nicotinamide-beta-riboside + Orthophosphate <=> Nicotinamide + alpha-D-Ribose 1-phosphate (R02294, EC 2.4.2.1). Catalysed by purine-nucleoside phosphorylase: pnp5b, pnp4a, pnp4b, pnp5a, pnp6.
Nicotinamide-beta-riboside <=> Nicotinamide D-ribonucleotide. Nicotinamide D-ribonucleotide + H2O <=> Nicotinamide-beta-riboside + Orthophosphate (R02323, EC 3.1.3.5). Catalysed by 5'-nucleotidase: nt5c2b, nt5c1aa, 118809773, 118810470, 118811574, nt5c1bb, nt5c1ab, nt5c2l1; 5'-nucleotidase: nt5e.
Nicotinamide D-ribonucleotide <=> NAD+. NAD+ + H2O <=> AMP + Nicotinamide D-ribonucleotide (R00103, EC 3.6.1.22, 3.6.1.9). Catalysed by ectonucleotide pyrophosphatase/phosphodiesterase family member 1/3: enpp1, 118812122; NAD+ diphosphatase: nudt13, nudt12.
Nicotinamide D-ribonucleotide <=> NAD+. ATP + Nicotinamide D-ribonucleotide <=> Diphosphate + NAD+ (R00137, EC 2.7.7.1, 2.7.7.18). Catalysed by nicotinamide mononucleotide adenylyltransferase: 118822312, nmnat3, nmnat2.
Nicotinamide D-ribonucleotide <=> Nicotinamide. Nicotinamide D-ribonucleotide + Diphosphate <=> Nicotinamide + 5-Phospho-alpha-D-ribose 1-diphosphate (R01271, EC 2.4.2.12). Catalysed by nicotinamide phosphoribosyltransferase: nampt2 (118799353), nampt1 (118812667).
Nicotinamide-beta-riboside <=> Nicotinamide D-ribonucleotide. ATP + Nicotinamide-beta-riboside <=> ADP + Nicotinamide D-ribonucleotide (R02324, EC 2.7.1.22). Catalysed by nicotinamide/nicotinate riboside kinase: nmrk2, 118801286, mibp2, mibp.
Bilirubin <=> Bilirubin beta-diglucuronide. 2 UDP-glucuronate + Bilirubin <=> 2 UDP + Bilirubin beta-diglucuronide (R02389, EC 2.4.1.17). Catalysed by glucuronosyltransferase: 118798106, 118798107, 118803802, ugt5a1, 118811755, 118811965, 118811997, 118812002, 118812011, 118812015, 118812023, ugt5e1, 118814809, 118822476, 118824546, 118824547, 118824549, 118824550, ugt5g2, 118825355, 118825356, 118826409, 118826969.
Bilirubin <=> Biliverdin. Bilirubin + NAD+ <=> Biliverdin + NADH + H+ (R02391, EC 1.3.1.24). Catalysed by biliverdin reductase: blvra (118825906); biliverdin reductase / flavin reductase: blvrb (118818247).
Bilirubin <=> Biliverdin. Bilirubin + NADP+ <=> Biliverdin + NADPH + H+ (R02393, EC 1.3.1.24). Catalysed by biliverdin reductase: blvra; biliverdin reductase / flavin reductase: blvrb.
Cysteamine <=> Hypotaurine. Cysteamine + Oxygen <=> Hypotaurine (R02467, EC 1.13.11.19). Catalysed by cysteamine dioxygenase: adoa (118809191), adob (118823849).
Deoxycytidine <=> Deoxyuridine. Deoxycytidine + H2O <=> Deoxyuridine + Ammonia (R02485, EC 3.5.4.5). Catalysed by cytidine deaminase: cdab, cdaa, zgc:103586.
Deoxyuridine <=> dUMP. ATP + Deoxyuridine <=> ADP + dUMP (R02099, EC 2.7.1.21). Catalysed by thymidine kinase: tk2, tk1.
Deoxyuridine <=> dUMP. dUMP + H2O <=> Deoxyuridine + Orthophosphate (R02102, EC 3.1.3.5, 3.1.3.89). Catalysed by 5'-nucleotidase: nt5c2b, nt5c1aa, 118809773, 118810470, 118811574, nt5c1bb, nt5c1ab, nt5c2l1; 5'-deoxynucleotidase: hddc2; 5'-nucleotidase: nt5e.
Deoxyuridine <=> Uracil. Deoxyuridine + Orthophosphate <=> Uracil + 2-Deoxy-D-ribose 1-phosphate (R02484, EC 2.4.2.3, 2.4.2.4, 2.4.2.1). Catalysed by uridine phosphorylase: upp2, upp1; thymidine phosphorylase: 118812542; purine-nucleoside phosphorylase: pnp5b, pnp4a, pnp4b, pnp5a, pnp6.
(R)-Lactaldehyde <=> Methylglyoxal. (R)-Lactaldehyde + NAD+ <=> Methylglyoxal + NADH + H+ (R02527, EC 1.1.1.79). Catalysed by glyoxylate/hydroxypyruvate reductase: grhpra, grhprb.
(R)-S-Lactoylglutathione <=> Methylglyoxal. (R)-S-Lactoylglutathione <=> Glutathione + Methylglyoxal (R02530, EC 4.4.1.5). Catalysed by lactoylglutathione lyase: 118801869, glo1 (118810922).
Prostaglandin F2alpha <=> Prostaglandin E2. Prostaglandin F2alpha + NADP+ <=> Prostaglandin E2 + NADPH + H+ (R02581, EC 1.1.1.184, 1.1.1.189). Catalysed by carbonyl reductase 1: 118802947, cbr1, 118819847, 118820309.
Prostaglandin E2 <=> Prostaglandin H2. Prostaglandin H2 <=> Prostaglandin E2 (R02265, EC 5.3.99.3). Catalysed by microsomal prostaglandin-E synthase 2: ptgesl (118813333); microsomal prostaglandin-E synthase 1: ptges (118802443); cytosolic prostaglandin-E synthase: ptges3b (118822554), ptges3a (118822626).
N-Trimethyl-2-aminoethylphosphonate <=> CMP-N-trimethyl-2-aminoethylphosphonate. CTP + N-Trimethyl-2-aminoethylphosphonate <=> Diphosphate + CMP-N-trimethyl-2-aminoethylphosphonate (R02590, EC 2.7.7.15). Catalysed by choline-phosphate cytidylyltransferase: pcyt1ba, pcyt1ab, pcyt1bb, pcyt1aa.
CMP-N-trimethyl-2-aminoethylphosphonate <=> Diacylglyceryl-N-trimethyl-2-aminoethylphosphonate. CMP-N-trimethyl-2-aminoethylphosphonate + 1,2-Diacyl-sn-glycerol <=> CMP + Diacylglyceryl-N-trimethyl-2-aminoethylphosphonate (R04922, EC 2.7.8.2). Catalysed by diacylglycerol cholinephosphotransferase: chpt1; choline/ethanolamine phosphotransferase: cept1b, cept1a.
beta-D-Fructose 2,6-bisphosphate <=> beta-D-Fructose 6-phosphate. beta-D-Fructose 2,6-bisphosphate + H2O <=> beta-D-Fructose 6-phosphate + Orthophosphate (R02731, EC 3.1.3.46). Catalysed by 6-phosphofructo-2-kinase / fructose-2,6-biphosphatase 3: pfkfb3 (118812342); fructose-2,6-bisphosphatase: tigara (118806700), tigarb (118812279).
beta-D-Fructose 6-phosphate <=> alpha-D-Glucose 6-phosphate. alpha-D-Glucose 6-phosphate <=> beta-D-Fructose 6-phosphate (R02740, EC 5.3.1.9). Catalysed by glucose-6-phosphate isomerase: gpia, gpib.
2-Deoxy-D-ribose 1-phosphate <=> 2-Deoxy-D-ribose 5-phosphate (R02749, EC 5.4.2.7). Catalysed by phosphoglucomutase / phosphopentomutase: pgm2.
2-Deoxy-D-ribose 5-phosphate <=> D-Glyceraldehyde 3-phosphate. 2-Deoxy-D-ribose 5-phosphate <=> D-Glyceraldehyde 3-phosphate + Acetaldehyde (R01066, EC 4.1.2.4). Catalysed by deoxyribose-phosphate aldolase: dera (118812504).
2-Deoxy-D-ribose 5-phosphate <=> Deoxyribose. 2-Deoxy-D-ribose 5-phosphate + ADP <=> Deoxyribose + ATP (R02750, EC 2.7.1.15). Catalysed by ribokinase: rbks.
3-Oxoacyl-[acyl-carrier protein] <=> (3R)-3-Hydroxyacyl-[acyl-carrier protein]. (3R)-3-Hydroxyacyl-[acyl-carrier protein] + NADP+ <=> 3-Oxoacyl-[acyl-carrier protein] + NADPH + H+ (R02767, EC 1.1.1.-). Catalysed by carbonyl reductase 4 / 3-oxoacyl-[acyl-carrier protein] reductase beta subunit: cbr4.
(3R)-3-Hydroxyacyl-[acyl-carrier protein] <=> trans-2,3-Dehydroacyl-[acyl-carrier protein]. (3R)-3-Hydroxyacyl-[acyl-carrier protein] <=> trans-2,3-Dehydroacyl-[acyl-carrier protein] + H2O (R10208, EC 4.2.1.-). Catalysed by 3-hydroxyacyl-thioester dehydratase, animal type: 118799810.
P1,P4-Bis(5'-xanthosyl) tetraphosphate <=> XTP. P1,P4-Bis(5'-xanthosyl) tetraphosphate + H2O <=> XTP + Xanthosine 5'-phosphate (R02805, EC 3.6.1.17). Catalysed by bis(5'-nucleosidyl)-tetraphosphatase: nudt2.
XTP <=> Xanthosine 5'-phosphate. XTP + H2O <=> Xanthosine 5'-phosphate + Diphosphate (R02720, EC 3.6.1.66). Catalysed by XTP/dITP diphosphohydrolase: itpa.
21-Deoxycortisol <=> Cortisol. 21-Deoxycortisol + [Reduced NADPH---hemoprotein reductase] + Oxygen <=> Cortisol + [Oxidized NADPH---hemoprotein reductase] + H2O (R02838, EC 1.14.14.16). Catalysed by steroid 21-monooxygenase: cyp21a2.
5-Hydroxyindoleacetaldehyde <=> Serotonin. Serotonin + H2O + Oxygen <=> 5-Hydroxyindoleacetaldehyde + Ammonia + Hydrogen peroxide (R02908, EC 1.4.3.4). Catalysed by monoamine oxidase: maoa, si:ch211-127i16.2.
Pantetheine <=> Pantetheine 4'-phosphate. ATP + Pantetheine <=> ADP + Pantetheine 4'-phosphate (R02971, EC 2.7.1.33). Catalysed by type II pantothenate kinase: pank1b, pank2, pank1a.
Leukotriene B4 <=> Leukotriene A4. Leukotriene A4 + H2O <=> Leukotriene B4 (R03057, EC 3.3.2.6). Catalysed by leukotriene-A4 hydrolase: lta4h (118812458).
Leukotriene A4 <=> 5(S)-HPETE. 5(S)-HPETE <=> Leukotriene A4 + H2O (R03058, EC 1.13.11.34). Catalysed by arachidonate 5-lipoxygenase: alox5a (118810335).
5(S)-HPETE <=> Arachidonate. Arachidonate + Oxygen <=> 5(S)-HPETE (R01595, EC 1.13.11.34). Catalysed by arachidonate 5-lipoxygenase: alox5a.
5(S)-HPETE <=> 5(S)-HETE. 2 Glutathione + 5(S)-HPETE <=> Glutathione disulfide + 5(S)-HETE + H2O (R07034, EC 1.11.1.12). Catalysed by phospholipid-hydroperoxide glutathione peroxidase: gpx4b, gpx4a.
Leukotriene C4 <=> Leukotriene A4. Leukotriene A4 + Glutathione <=> Leukotriene C4 (R03059, EC 4.4.1.20). Catalysed by leukotriene-C4 synthase: ltc4s (118806482).
3-Mercaptolactate <=> Mercaptopyruvate. 3-Mercaptolactate + NAD+ <=> Mercaptopyruvate + NADH + H+ (R03104, EC 1.1.1.27). Catalysed by L-lactate dehydrogenase: ldha, ldhbb, ldhba.

Name of this pathway: Metabolic pathways - Colossoma macropomum (tambaqui)
KEGG pathway cmao01100
